AGORA2 Rhodococcus erythropolis XP: Transport, extracellular (part 2 of 2)
Organism: Rhodococcus erythropolis XP
166 reactions and 187 genes.

reaction | equation | compartment | EC | gene rule | PMID
GLYTYRabc: Glycyl-L-tyrosine transport via ABC system | ATP [cytosol] + Glycyl-L-tyrosine [extracellular space] + H2O [cytosol] → ADP [cytosol] + Glycyl-L-tyrosine [cytosol] + H+ [cytosol] + phosphate [cytosol] | several | - | (KEI_RS0111660 or KEI_RS35415 or KEI_RS0116015 or KEI_RS0105975) or (KEI_RS0111655 or KEI_RS0116360 or KEI_RS0116020 or KEI_RS35420) or (KEI_RS0104950 or KEI_RS0111640 or KEI_RS0111615 or KEI_RS0100905 or KEI_RS0104660 or KEI_RS0113910 or KEI_RS0117755 or KEI_RS0114075) or (KEI_RS0116435 or KEI_RS0105955 or KEI_RS0114315 or KEI_RS0105960 or KEI_RS0116030 or KEI_RS0123855) | -
GLYt2r: Glycine Reversible Transport via Proton Symport | Glycine [extracellular space] + H+ [extracellular space] ⇌ Glycine [cytosol] + H+ [cytosol] | several | - | 1078016.3.704_7.peg | -
H2Ot: H2O Transport via Diffusion | H2O [extracellular space] ⇌ H2O [cytosol] | several | - | - | -
HEMEti: Heme transport via ABC system | ATP [cytosol] + H2O [cytosol] + Protoheme [extracellular space] → ADP [cytosol] + H+ [cytosol] + Protoheme [cytosol] + phosphate [cytosol] | several | 3.6.3.41 | - | -
HEXSabc: hexanesulfonate transport via ABC system | ATP [cytosol] + H2O [cytosol] + hexanesulfonate [extracellular space] → ADP [cytosol] + H+ [cytosol] + hexanesulfonate [cytosol] + phosphate [cytosol] | several | - | KEI_RS0110590 and (KEI_RS0110560 or KEI_RS0110245 or KEI_RS0110620) and (KEI_RS0110250 or KEI_RS0110565) | -
HG2abc: Mercury (Hg+2) ABC transporter | ATP [cytosol] + H2O [cytosol] + Hg2+ [cytosol] → ADP [cytosol] + H+ [cytosol] + Hg2+ [extracellular space] + phosphate [cytosol] | several | - | KEI_RS0126310 or KEI_RS0118295 or KEI_RS0116605 or KEI_RS0102885 or KEI_RS0126295 or KEI_RS0118340 or KEI_RS0118130 or KEI_RS0118135 | -
HYXNt: Hypoxanthine Transport | Hypoxanthine [extracellular space] ⇌ Hypoxanthine [cytosol] | several | - | KEI_RS0104200 | -
ILEabc: L-isoleucine transport via ABC system | ATP [cytosol] + H2O [cytosol] + L-isoleucine [extracellular space] → ADP [cytosol] + H+ [cytosol] + L-isoleucine [cytosol] + phosphate [cytosol] | several | - | 1078016.3.280_24.peg or 1078016.3.281_25.peg or 1078016.3.283_23.peg or 1078016.3.284_22.peg or 1078016.3.5238_23.peg or 1078016.3.5239_26.peg or 1078016.3.5240_25.peg or 1078016.3.5241_24.peg or 1078016.3.5242_22.peg or 1078016.3.715_22.peg or 1078016.3.716_26.peg or 1078016.3.717_23.peg or 1078016.3.718_24.peg or 1078016.3.719_25.peg | -
ILEt2r: L-isoleucine reversible transport via proton symport | H+ [extracellular space] + L-isoleucine [extracellular space] ⇌ H+ [cytosol] + L-isoleucine [cytosol] | several | - | KEI_RS0104465 | -
INULINabc: Inulin import through ABC transport system | ATP [cytosol] + H2O [cytosol] + Chicory inulin [extracellular space] → ADP [cytosol] + H+ [cytosol] + Chicory inulin [cytosol] + phosphate [cytosol] | several | - | - | -
ISETACabc: isethionate transport via ABC system | ATP [cytosol] + H2O [cytosol] + Isethionic acid [extracellular space] → ADP [cytosol] + H+ [cytosol] + Isethionic acid [cytosol] + phosphate [cytosol] | several | - | (KEI_RS0110620 or KEI_RS0110560 or KEI_RS0110245) and (KEI_RS0110565 or KEI_RS0110250) and KEI_RS0110590 | -
LCYSTabc: L-cysteate transport via ABC system | L-cysteate(1-) [extracellular space] + ATP [cytosol] + H2O [cytosol] → L-cysteate(1-) [cytosol] + ADP [cytosol] + H+ [cytosol] + phosphate [cytosol] | several | - | KEI_RS0110590 and (KEI_RS0110565 or KEI_RS0110250) and (KEI_RS0110620 or KEI_RS0110245 or KEI_RS0110560) | -
LEUabc: L-leucine transport via ABC system | ATP [cytosol] + H2O [cytosol] + L-leucine [extracellular space] → ADP [cytosol] + H+ [cytosol] + L-leucine [cytosol] + phosphate [cytosol] | several | - | 1078016.3.280_24.peg or 1078016.3.281_25.peg or 1078016.3.283_23.peg or 1078016.3.284_22.peg or 1078016.3.5238_23.peg or 1078016.3.5239_26.peg or 1078016.3.5240_25.peg or 1078016.3.5241_24.peg or 1078016.3.5242_22.peg or 1078016.3.715_22.peg or 1078016.3.716_26.peg or 1078016.3.717_23.peg or 1078016.3.718_24.peg or 1078016.3.719_25.peg | -
LEUt2r: L-leucine reversible transport via proton symport | H+ [extracellular space] + L-leucine [extracellular space] ⇌ H+ [cytosol] + L-leucine [cytosol] | several | - | KEI_RS0104465 | -
LYSt3r: L-lysine transport out via proton antiport reversible | H+ [extracellular space] + L-lysine [cytosol] ⇌ H+ [cytosol] + L-lysine [extracellular space] | several | - | KEI_RS0109070 | -
L_LACt2r: L-Lactate Reversible Transport via Proton Symport | H+ [extracellular space] + L-lactate [extracellular space] ⇌ H+ [cytosol] + L-lactate [cytosol] | several | - | - | -
MALNAt: na1[c]/malate symporter | L-malate [extracellular space] + Sodium [extracellular space] ⇌ L-malate [cytosol] + Sodium [cytosol] | several | - | KEI_RS0108820 | -
MALt2r: L-malate reversible transport via proton symport | H+ [extracellular space] + L-malate [extracellular space] ⇌ H+ [cytosol] + L-malate [cytosol] | several | - | KEI_RS0108820 | -
MALTHXabc: maltohexaose transport via ABC system | ATP [cytosol] + H2O [cytosol] + Maltohexaose [extracellular space] → ADP [cytosol] + H+ [cytosol] + Maltohexaose [cytosol] + phosphate [cytosol] | several | - | KEI_RS0110790 or (KEI_RS0110785 or KEI_RS0132710) or KEI_RS0110795 | -
MALTTRabc: Maltotriose transport via ABC system | ATP [cytosol] + H2O [cytosol] + maltotriose [extracellular space] → ADP [cytosol] + H+ [cytosol] + maltotriose [cytosol] + phosphate [cytosol] | several | 3.6.3 | unknown gene and KEI_RS0110790 and (KEI_RS0110785 or KEI_RS0132710) and KEI_RS0110795 | -
MALTabc: maltose transport via ABC system | ATP [cytosol] + H2O [cytosol] + Maltose [extracellular space] → ADP [cytosol] + H+ [cytosol] + Maltose [cytosol] + phosphate [cytosol] | several | 3.6.3.19 | KEI_RS0110795 and KEI_RS0110790 and (KEI_RS0110785 or KEI_RS0132710) | -
MALTpts: maltose transport via PEP:Pyr PTS | Maltose [extracellular space] + Phosphoenolpyruvate [cytosol] → Maltose 6-phosphate [cytosol] + Pyruvate [cytosol] | several | - | unknown gene and (KEI_RS0123230 or KEI_RS0129325) and KEI_RS0129330 and unknown gene | -
METALAabc: L-methionyl-L-alanine transport via ABC system | ATP [cytosol] + H2O [cytosol] + L-methionyl-L-alanine [extracellular space] → ADP [cytosol] + H+ [cytosol] + L-methionyl-L-alanine [cytosol] + phosphate [cytosol] | several | - | (KEI_RS35415 or KEI_RS0111660 or KEI_RS0105975 or KEI_RS0116015) or (KEI_RS0116360 or KEI_RS0111655 or KEI_RS0116020 or KEI_RS35420) or (KEI_RS0104660 or KEI_RS0117755 or KEI_RS0114075 or KEI_RS0113910 or KEI_RS0104950 or KEI_RS0111640 or KEI_RS0111615 or KEI_RS0100905) or (KEI_RS0105955 or KEI_RS0114315 or KEI_RS0116435 or KEI_RS0116030 or KEI_RS0123855 or KEI_RS0105960) | -
METDabc: D-methionine transport via ABC system | ATP [cytosol] + H2O [cytosol] + D-Methionine [extracellular space] → ADP [cytosol] + H+ [cytosol] + D-Methionine [cytosol] + phosphate [cytosol] | several | - | KEI_RS0106365 and KEI_RS0106355 and unknown gene | -
METSOX1abc: L-methionine S-oxide transport via ABC system | ATP [cytosol] + H2O [cytosol] + L-Methionine Sulfoxide [extracellular space] → ADP [cytosol] + H+ [cytosol] + L-Methionine Sulfoxide [cytosol] + phosphate [cytosol] | several | - | KEI_RS0106365 and KEI_RS0106355 and unknown gene | -
METSOX2abc: L-methionine R-oxide transport via ABC system | ATP [cytosol] + H2O [cytosol] + L-methionine-R-sulfoxide [extracellular space] → ADP [cytosol] + H+ [cytosol] + L-methionine-R-sulfoxide [cytosol] + phosphate [cytosol] | several | - | KEI_RS0106355 and KEI_RS0106365 and unknown gene | -
METabc: L-methionine transport via ABC system | ATP [cytosol] + H2O [cytosol] + L-methionine [extracellular space] → ADP [cytosol] + H+ [cytosol] + L-methionine [cytosol] + phosphate [cytosol] | several | - | 1078016.3.116_23.peg or 1078016.3.1287_25.peg or 1078016.3.1288_23.peg or 1078016.3.1289_24.peg or 1078016.3.6505_23.peg | -
MK8t: Menaquinone Secretion/ Uptake (Menaquinone 8) | Menaquinone 8 [cytosol] ⇌ Menaquinone 8 [extracellular space] | several | - | - | -
MNLpts: mannitol transport via PEP:Pyr PTS | D-Mannitol [extracellular space] + Phosphoenolpyruvate [cytosol] → D-Mannitol 1-phosphate [cytosol] + Pyruvate [cytosol] | several | - | KEI_RS0129330 and unknown genes and (KEI_RS0123230 or KEI_RS0129325) | -
MNabc: manganese transport via ABC system | ATP [cytosol] + H2O [cytosol] + Mn2+ [extracellular space] → ADP [cytosol] + H+ [cytosol] + Mn2+ [cytosol] + phosphate [cytosol] | several | 3.6.3.35 | KEI_RS0111020 and KEI_RS0111030 and unknown gene and KEI_RS0111025 | -
MNt2: manganese transport in via proton symport | H+ [extracellular space] + Mn2+ [extracellular space] → H+ [cytosol] + Mn2+ [cytosol] | several | - | KEI_RS0106805 | -
MOPSabc: MOPS transport via ABC system | ATP [cytosol] + H2O [cytosol] + 3-(n-Morpholino)Propanesulfonic Acid [extracellular space] → ADP [cytosol] + H+ [cytosol] + 3-(n-Morpholino)Propanesulfonic Acid [cytosol] + phosphate [cytosol] | several | - | (KEI_RS0110245 or KEI_RS0110560 or KEI_RS0110620) and (KEI_RS0110250 or KEI_RS0110565) and KEI_RS0110590 | -
MSO3abc: methanesulfonate transport via ABC system (periplasm) | ATP [cytosol] + H2O [cytosol] + methanesulfonate [extracellular space] → ADP [cytosol] + H+ [cytosol] + methanesulfonate [cytosol] + phosphate [cytosol] | several | - | (KEI_RS0110250 or KEI_RS0110565) and (KEI_RS0110245 or KEI_RS0110560 or KEI_RS0110620) and KEI_RS0110590 | -
NAt3: sodium transport out via proton antiport | H+ [extracellular space] + Sodium [cytosol] → H+ [cytosol] + Sodium [extracellular space] | several | - | (KEI_RS0117670 or KEI_RS0113860) or (KEI_RS0112935 or KEI_RS0133900 or KEI_RS0111635 or KEI_RS0103735 or KEI_RS0109680) or ((KEI_RS0109680 or KEI_RS0133900 or KEI_RS0112935 or KEI_RS0111635 or KEI_RS0103735) and unknown gene) | -
NH4tb: Transport of Ammonium ion | Ammonium [extracellular space] ⇌ Ammonium [cytosol] | several | 3.2.1.18 | - | -
NIabc: nickel transport via ABC system | ATP [cytosol] + H2O [cytosol] + nickel [extracellular space] → ADP [cytosol] + H+ [cytosol] + nickel [cytosol] + phosphate [cytosol] | several | 3.6.3.24 | KEI_RS35175 | -
NO3t2: nitrate transport in via proton symport | H+ [extracellular space] + Nitrate [extracellular space] → H+ [cytosol] + Nitrate [cytosol] | several | - | KEI_RS0120860 or KEI_RS0106730 or KEI_RS0111415 | -
O2t5i: O2 transport in via diffusion | O2 [extracellular space] → O2 [cytosol] | several | - | - | -
OCDCAt2: Octadecanoate transport via proton symport | H+ [extracellular space] + octadecanoate (n-C18:0) [extracellular space] → H+ [cytosol] + octadecanoate (n-C18:0) [cytosol] | several | - | - | -
OXAte: Oxalate secretion by diffusion | oxalate(2-) [cytosol] → oxalate(2-) [extracellular space] | several | - | - | -
PACt2r: phenylacetate transport in via proton symporter | H+ [extracellular space] + phenylacetate [extracellular space] ⇌ H+ [cytosol] + phenylacetate [cytosol] | several | - | - | -
PBt: Lead (Pb+2) ABC transporter | ATP [cytosol] + H2O [cytosol] + Lead [cytosol] → ADP [cytosol] + H+ [cytosol] + Lead [extracellular space] + phosphate [cytosol] | several | - | KEI_RS0118340 or KEI_RS0118130 or KEI_RS0116605 or KEI_RS0102885 or KEI_RS0126295 or KEI_RS0118135 or KEI_RS0118295 or KEI_RS0126310 | -
PHEt2r: L-phenylalanine reversible transport via proton symport | H+ [extracellular space] + L-phenylalanine [extracellular space] ⇌ H+ [cytosol] + L-phenylalanine [cytosol] | several | - | 1078016.3.1713_17.peg or 1078016.3.1823_17.peg or 1078016.3.6130_17.peg | -
PIMEtr: pimelate transport via diffusion, reversible | Pimelate [extracellular space] ⇌ Pimelate [cytosol] | several | - | - | -
PIabc: phosphate transport via ABC system | ATP [cytosol] + H2O [cytosol] + phosphate [extracellular space] → ADP [cytosol] + H+ [cytosol] + 2 phosphate [cytosol] | several | 3.6.3.27 | KEI_RS0105125 and KEI_RS0105120 and KEI_RS0105115 and KEI_RS0105110 | -
PIt6b: Transport of Orthophosphate | H+ [extracellular space] + phosphate [extracellular space] ⇌ H+ [cytosol] + phosphate [cytosol] | several | 3.2.1.18 | KEI_RS0100750 or KEI_RS0127530 or KEI_RS0110365 | -
PPAt2r: Propionate transport via proton symport reversible | H+ [cytosol] + Propionate [cytosol] ⇌ H+ [extracellular space] + Propionate [extracellular space] | several | - | - | -
PPIt2e: Diphosphate export via proton symport | H+ [cytosol] + Diphosphate [cytosol] → H+ [extracellular space] + Diphosphate [extracellular space] | several | - | KEI_RS0110365 or KEI_RS0127530 or KEI_RS0100750 | -
PROPAT4te: Transport of Proline via Pat4 | L-proline [extracellular space] ⇌ L-proline [cytosol] | several | - | KEI_RS0111805 or KEI_RS0119115 or KEI_RS0117550 or KEI_RS0122705 or KEI_RS0128315 or KEI_RS0131785 or KEI_RS0115635 or KEI_RS0110175 | -
PROabc: L-proline transport via ABC system | ATP [cytosol] + H2O [cytosol] + L-proline [extracellular space] → ADP [cytosol] + H+ [cytosol] + phosphate [cytosol] + L-proline [cytosol] | several | - | (KEI_RS0105555 or KEI_RS0130105) or KEI_RS0130100 | -
PROt2: L proline transport in via proton symport | H+ [extracellular space] + L-proline [extracellular space] → H+ [cytosol] + L-proline [cytosol] | several | - | KEI_RS0122705 or KEI_RS0131785 or KEI_RS0128315 or KEI_RS0115635 or KEI_RS0110175 or KEI_RS0119115 or KEI_RS0117550 or KEI_RS0111805 | -
RIBFLVt2: riboflavin transport in via proton symport | H+ [extracellular space] + Riboflavin [extracellular space] → H+ [cytosol] + Riboflavin [cytosol] | several | - | - | -
r1106: Postulated Transport Reaction | Riboflavin [extracellular space] ⇌ Riboflavin [cytosol] | several | - | 1078016.3.557.peg | -
SALCpts: salicin transport via PEP:Pyr PTS | Phosphoenolpyruvate [cytosol] + Salicin [extracellular space] → Pyruvate [cytosol] + Salicin 6-phosphate [cytosol] | several | - | unknown genes and (KEI_RS0123230 or KEI_RS0129325) and KEI_RS0129330 and unknown gene | -
SBTpts: D sorbitol transport via PEPPyr PTS | Phosphoenolpyruvate [cytosol] + D-glucitol [extracellular space] → Pyruvate [cytosol] + D-Sorbitol 6-phosphate [cytosol] | several | - | unknown gene and KEI_RS0129330 and unknown gene and (KEI_RS0123230 or KEI_RS0129325) and unknown gene | -
SERt2r: L-serine reversible transport via proton symport | H+ [extracellular space] + L-serine [extracellular space] ⇌ H+ [cytosol] + L-serine [cytosol] | several | - | KEI_RS0103460 | -
SO4t2: sulfate transport in via proton symport | H+ [extracellular space] + sulfate [extracellular space] ⇌ H+ [cytosol] + sulfate [cytosol] | several | - | KEI_RS0117075 or KEI_RS0109400 or KEI_RS0117410 or KEI_RS0122130 | -
SPMDabc: spermidine transport via ABC system | ATP [cytosol] + H2O [cytosol] + Spermidine [extracellular space] → ADP [cytosol] + H+ [cytosol] + phosphate [cytosol] + Spermidine [cytosol] | several | 3.6.3.31 | - | -
SUCCt2r: succinate transport via proton symport | H+ [extracellular space] + Succinate [extracellular space] ⇌ H+ [cytosol] + Succinate [cytosol] | several | - | - | -
SUCpts: sucrose transport via PEP:Pyr PTS | Phosphoenolpyruvate [cytosol] + Sucrose [extracellular space] → Pyruvate [cytosol] + Sucrose 6-phosphate [cytosol] | several | 2.7.1.69 | unknown gene and (KEI_RS0129325 or KEI_RS0123230) and unknown gene and KEI_RS0129330 | -
SULFACabc: sulfoacetate transport via ABC system | ATP [cytosol] + H2O [cytosol] + sulfoacetate [extracellular space] → ADP [cytosol] + H+ [cytosol] + phosphate [cytosol] + sulfoacetate [cytosol] | several | - | (KEI_RS0110565 or KEI_RS0110250) and (KEI_RS0110620 or KEI_RS0110245 or KEI_RS0110560) and KEI_RS0110590 | -
SULabc: sulfate transport via ABC system | ATP [cytosol] + H2O [cytosol] + sulfate [extracellular space] → ADP [cytosol] + H+ [cytosol] + phosphate [cytosol] + sulfate [cytosol] | several | 3.6.3.25 | KEI_RS0124680 or (KEI_RS0128180 and KEI_RS0128185 and KEI_RS0128175 and KEI_RS0128190) | -
TAURabc: taurine transport via ABC system | ATP [cytosol] + H2O [cytosol] + Taurine [extracellular space] → ADP [cytosol] + H+ [cytosol] + phosphate [cytosol] + Taurine [cytosol] | several | 3.6.3.36 | ((KEI_RS0110620 or KEI_RS0110560 or KEI_RS0110245) and (KEI_RS0110250 or KEI_RS0110565) and KEI_RS0110590) or KEI_RS0105405 | -
THMabc: thiamine transport via ABC system | ATP [cytosol] + H2O [cytosol] + Thiamin [extracellular space] → ADP [cytosol] + H+ [cytosol] + phosphate [cytosol] + Thiamin [cytosol] | several | - | 1078016.3.3151_23.peg or 1078016.3.3153_24.peg or 1078016.3.5968_23.peg or 1078016.3.5969_24.peg or 1078016.3.5970_25.peg | -
THMt3: Thiamine Transport in via Proton Antiport | H+ [cytosol] + Thiamin [extracellular space] ⇌ H+ [extracellular space] + Thiamin [cytosol] | several | - | KEI_RS0114195 or KEI_RS0106615 | -
TREpts: trehalose transport via PEP:Pyr PTS | Phosphoenolpyruvate [cytosol] + Trehalose [extracellular space] → Pyruvate [cytosol] + alpha,alpha-Trehalose 6-phosphate [cytosol] | several | 2.7.1.69 | (KEI_RS0129325 or KEI_RS0123230) and unknown gene and KEI_RS0129330 and unknown gene | -
TRPt2r: L-tryptophan reversible transport via proton symport | H+ [extracellular space] + L-tryptophan [extracellular space] ⇌ H+ [cytosol] + L-tryptophan [cytosol] | several | - | 1078016.3.1713_17.peg or 1078016.3.1823_17.peg or 1078016.3.6130_17.peg | -
TSULabc: thiosulfate transport via ABC system | ATP [cytosol] + H2O [cytosol] + thiosulfate(2-) [extracellular space] → ADP [cytosol] + H+ [cytosol] + phosphate [cytosol] + thiosulfate(2-) [cytosol] | several | 3.6.3.25 | KEI_RS0128190 or KEI_RS0128175 | -
TYRt2r: L-tyrosine reversible transport via proton symport | H+ [extracellular space] + L-tyrosine [extracellular space] ⇌ H+ [cytosol] + L-tyrosine [cytosol] | several | - | 1078016.3.1713_17.peg or 1078016.3.1823_17.peg or 1078016.3.6130_17.peg | -
URAt2: uracil transport in via proton symport | H+ [extracellular space] + uracil [extracellular space] → H+ [cytosol] + uracil [cytosol] | several | - | (KEI_RS0106615 or KEI_RS0114195) or (KEI_RS0110715 or KEI_RS0110675) | -
UREAt: Urea Transport via Facilitate Diffusion | Urea [extracellular space] ⇌ Urea [cytosol] | several | - | KEI_RS0113885 | -
VALabc: L-valine transport via ABC system | ATP [cytosol] + H2O [cytosol] + L-valine [extracellular space] → ADP [cytosol] + H+ [cytosol] + phosphate [cytosol] + L-valine [cytosol] | several | - | 1078016.3.280_24.peg or 1078016.3.281_25.peg or 1078016.3.283_23.peg or 1078016.3.284_22.peg or 1078016.3.5238_23.peg or 1078016.3.5239_26.peg or 1078016.3.5240_25.peg or 1078016.3.5241_24.peg or 1078016.3.5242_22.peg or 1078016.3.715_22.peg or 1078016.3.716_26.peg or 1078016.3.717_23.peg or 1078016.3.718_24.peg or 1078016.3.719_25.peg | -
VALt2r: L-valine reversible transport via proton symport | H+ [extracellular space] + L-valine [extracellular space] ⇌ H+ [cytosol] + L-valine [cytosol] | several | - | KEI_RS0104465 | -
XANt2: xanthine transport in via proton symport | H+ [extracellular space] + Xanthine [extracellular space] → H+ [cytosol] + Xanthine [cytosol] | several | - | 1078016.3.4140.peg | -
XYLabc: D-xylose transport via ABC system | ATP [cytosol] + H2O [cytosol] + aldehydo-D-xylose [extracellular space] → ADP [cytosol] + H+ [cytosol] + phosphate [cytosol] + aldehydo-D-xylose [cytosol] | several | - | KEI_RS0107260 and unknown genes | -
r1144: Major Facilitator (Mfs) Tcdb:2.A.18.6.3 | L-glutamate [extracellular space] + Sodium [extracellular space] → L-glutamate [cytosol] + Sodium [cytosol] | several | - | KEI_RS0129775 | -
r1667: Y+Lat2 Utilized Transport | L-arginine [extracellular space] + Ornithine [cytosol] ⇌ L-arginine [cytosol] + Ornithine [extracellular space] | several | - | 1078016.3.2433.peg | -
r2137: Major Facilitator(MFS) TCDB:2.A.1.14.6 | Chloride [extracellular space] ⇌ Chloride [cytosol] | several | - | - | -
tICHOR: Transport of Isochorismate, hypothetical reaction | Isochorismate [extracellular space] ⇌ Isochorismate [cytosol] | several | - | - | -
Cuabc: Copper transport via ABC system | ATP [cytosol] + Cu2+ [extracellular space] + H2O [cytosol] → ADP [cytosol] + Cu2+ [cytosol] + H+ [cytosol] + phosphate [cytosol] | several | 3.6.3.4 | KEI_RS0118295 or KEI_RS0126310 or KEI_RS0118135 or KEI_RS0118130 or KEI_RS0118340 or KEI_RS0126295 or KEI_RS0116605 or KEI_RS0102885 | -
Cut1: Copper export via ATPase | ATP [cytosol] + Cu2+ [cytosol] + H2O [cytosol] → ADP [cytosol] + Cu2+ [extracellular space] + H+ [cytosol] + phosphate [cytosol] | several | 3.6.3, 3.6.3.4 | KEI_RS0118135 or KEI_RS0118130 or KEI_RS0118340 or KEI_RS0126295 or KEI_RS0116605 or KEI_RS0102885 or KEI_RS0118295 or KEI_RS0126310 | -
D_GLUMANt: glucose/mannose:H+ permease | D-Glutamate [extracellular space] + H+ [cytosol] + D-Mannose [cytosol] ⇌ D-Glutamate [cytosol] + H+ [extracellular space] + D-Mannose [extracellular space] | several | - | KEI_RS0123555 | -
MANabc: mannose transport via ABC transporter | ATP [cytosol] + H2O [cytosol] + D-Mannose [extracellular space] → ADP [cytosol] + H+ [cytosol] + D-Mannose [cytosol] + phosphate [cytosol] | several | - | - | -
MANt2r: D-mannose transport in via proton symport reversible | H+ [extracellular space] + D-Mannose [extracellular space] ⇌ H+ [cytosol] + D-Mannose [cytosol] | several | - | KEI_RS0123555 | -
MANpts: D-mannose transport via PEP:Pyr PTS | D-Mannose [extracellular space] + Phosphoenolpyruvate [cytosol] → D-Mannose 6-phosphate [cytosol] + Pyruvate [cytosol] | several | - | unknown gene and (KEI_RS0123230 or KEI_RS0129325) and unknown genes and KEI_RS0129330 | -
MG2abc: magnesium transport via ABC system | ATP [cytosol] + H2O [cytosol] + magnesium [extracellular space] → ADP [cytosol] + H+ [cytosol] + magnesium [cytosol] + phosphate [cytosol] | several | 3.6.3.2 | - | -
MGt5: magnesium transport in/out via permease (no H+) | magnesium [cytosol] ⇌ magnesium [extracellular space] | several | - | KEI_RS0130140 or KEI_RS0105935 | -
RIBABCte: D-ribose transport out via ABC system | ATP [cytosol] + H2O [cytosol] + D-ribose [cytosol] → ADP [cytosol] + H+ [cytosol] + phosphate [cytosol] + D-ribose [extracellular space] | several | - | (KEI_RS0117560 or KEI_RS0107435) and unknown gene and (KEI_RS0107430 or KEI_RS35245 or KEI_RS0117565) and KEI_RS0112365 | -
RIBabc: D-ribose transport via ABC system | ATP [cytosol] + H2O [cytosol] + D-ribose [extracellular space] → ADP [cytosol] + H+ [cytosol] + phosphate [cytosol] + D-ribose [cytosol] | several | 3.6.3.17 | (KEI_RS0107430 or KEI_RS35245 or KEI_RS0117565) and unknown gene and KEI_RS0112365 and (KEI_RS0107435 or KEI_RS0117560) | -